One subsystem of GCA_000011065.1 (dienerlab/2026_strain_course), a genome-scale metabolic model of an organism or community that the file does not name: 5 reactions and 3 genes.

1. L-Glutamine amidohydrolase, EC 3.5.1.38, 3.5.1.1
   H2O + L-Glutamine → L-Glutamate + NH3  (cytosol)
   Genes: AE015928_1_1416
   KEGG R00256; MetaNetX MNXR100030

2. L-Glutamate:tRNA(Glu) ligase (AMP-forming), EC 6.1.1.17
   ATP + L-Glutamate + tRNA-Glu → H+ + AMP + PPi + L-Glutamyl-tRNA-Glu  (cytosol)
   Genes: AE015928_1_2805
   KEGG R05578; MetaNetX MNXR100295

3. L-Asparagine amidohydrolase, EC 3.5.1.38, 3.5.1.1
   H2O + L-Asparagine → NH3 + L-Aspartate  (cytosol)
   Genes: AE015928_1_1416
   KEGG R00485; MetaNetX MNXR96056

4. L-Aspartate ammonia-lyase, EC 4.3.1.1
   L-Aspartate → NH3 + Fumarate  (cytosol)
   Genes: AE015928_1_1416 or AE015928_1_2812
   KEGG R00490; MetaNetX MNXR96099

5. D-Glutamine amidohydrolase, EC 3.5.1.38, 3.5.1.1
   H2O + D-Glutamine → NH3 + D-Glutamate  (cytosol)
   Genes: AE015928_1_1416
   KEGG R01579; MetaNetX MNXR107063

Subsystem: glutaminyl-tRNAgln biosynthesis via transamidation